Streptomycin biosynthesis in Leptospira interrogans serovar Copenhageni
Subsystem of 44275.5 (emmamglass/PATHGENN), a genome-scale metabolic model of Leptospira interrogans serovar Copenhageni. It holds 7 reactions and 15 genes.
The model file names no subsystems; reactions are grouped by the subsystem or pathway that their identifiers have in BiGG, VMH, KEGG or MetaCyc, so a group may be only a fragment of its pathway.
Identifiers like lil:LA_1437 are KEGG genes, often of other species, which seem to stand in for this genome's matching genes.

1. Hexokinase, EC 2.7.1.1, 2.7.1.2
   ATP + D-Glucose ⇌ ADP + H+ + D-glucose-6-phosphate  (cytosol)
   Genes: lil:LA_1437

2. Dttp:Alpha-D-Glucose-1-Phosphate Thymidylyltransferase, EC 2.7.7.24
   Glucose-1-phosphate + TTP ⇌ PPi + dTDPglucose  (cytosol)
   Genes: lil:LA_1662 or lil:LA_3802 or xyl:ET495_09035

3. Dtdp-Glucose 4,6-Dehydratase, EC 4.2.1.46
   dTDPglucose → dTDP-4-oxo-6-deoxy-D-glucose + H2O  (cytosol)
   Genes: lil:LA_1606 or lic:LIC_12124

4. dTDP-4-dehydro-6-deoxy-D-glucose 3,5-epimerase, EC 5.1.3.13
   dTDP-4-oxo-6-deoxy-D-glucose ⇌ dTDP-4-oxo-L-rhamnose  (cytosol)
   Genes: lil:LA_1659 or lil:LA_1633

5. Dtdp-4-Dehydrorhamnose Reductase, EC 1.1.1.133
   NADPH + H+ + dTDP-4-oxo-L-rhamnose ⇌ dTDP-rhamnose + NADP  (cytosol)
   Genes: har:HEAR1146 or lic:LIC_12125

6. Myo-Inositol-1(Or 4)-Monophosphatase, EC 3.1.3.25
   Inositol 3-phosphate + H2O → Phosphate + L-Inositol  (cytosol)
   Genes: lil:LA_0229 or lic:LIC_11626 or lie:LIF_A1313 or lil:LA_0033

7. myo-Inositol:NAD+ 2-oxidoreductase, EC 1.1.1.18
   NAD + L-Inositol ⇌ 2-Inosose + NADH + H+  (cytosol)
   Genes: lgn:ABM34_10260